One subsystem of Lactobacillus brevis KB290 (Tjmoutinho/Lactobacillus), a genome-scale metabolic model of Levilactobacillus brevis KB290: 7 reactions and 9 genes.
The model file names no subsystems; reactions are grouped by the subsystem or pathway that their identifiers have in BiGG, VMH, KEGG or MetaCyc, so a group may be only a fragment of its pathway.

- Glucose-1-phosphate + TTP <=> PPi + dTDPglucose in the cytosol. dTTP:alpha-D-glucose-1-phosphate thymidylyltransferase (EC 2.7.7.24), encoded by 1001583_._3_._peg_._1556.
- dTDPglucose => H2O + dTDP-4-oxo-6-deoxy-D-glucose in the cytosol. dTDPglucose 4,6-hydro-lyase (EC 4.2.1.46), encoded by 1001583_._3_._peg_._1551 or 1001583_._3_._peg_._1554.
- dTDP-4-oxo-6-deoxy-D-glucose <=> dTDP-4-oxo-L-rhamnose in the cytosol. dTDP-4-dehydro-6-deoxy-D-glucose 3,5-epimerase (EC 5.1.3.13), encoded by 1001583_._3_._peg_._1555.
- NADP + dTDP-rhamnose <=> NADPH + H+ + dTDP-4-oxo-L-rhamnose in the cytosol. dTDP-6-deoxy-L-mannose:NADP+ 4-oxidoreductase (EC 1.1.1.133), encoded by 1001583_._3_._peg_._1553 or 1001583_._3_._peg_._1553.
- H2O + Inositol 3-phosphate => Phosphate + L-Inositol in the cytosol. 1D-myo-Inositol 3-phosphate phosphohydrolase (EC 3.1.3.25), encoded by 1001583_._3_._peg_._1333.
- ATP + Streptomycin <=> ADP + Streptomycin 6-phosphate in the cytosol. ATP:streptomycin 6-phosphotransferase (EC 2.7.1.72), encoded by 1001583_._3_._peg_._1449 or 1001583_._3_._peg_._1623.
- ATP + D-Glucose <=> ADP + H+ + D-glucose-6-phosphate in the cytosol. ATP:D-glucose 6-phosphotransferase (EC 2.7.1.1, 2.7.1.2), encoded by 1001583_._3_._peg_._961.

Genes: 1001583_._3_._peg_._1555, 1001583_._3_._peg_._1551, 1001583_._3_._peg_._1554, 1001583_._3_._peg_._1556, 1001583_._3_._peg_._1333, 1001583_._3_._peg_._1449, 1001583_._3_._peg_._1623, 1001583_._3_._peg_._961, 1001583_._3_._peg_._1553

Subsystem: Streptomycin biosynthesis